Glyoxylate and dicarboxylate metabolism in Acinetobacter lwoffii WJ10621
Subsystem of AGORA 1.03 Acinetobacter lwoffii WJ10621, a genome-scale metabolic model of Acinetobacter lwoffii WJ10621. It holds 11 reactions and 12 genes.

1. Formate Dehydrogenase (FDH), EC 1.2.1.2
   Formate + NAD+ → CO2 + NADH  (cytosol)
   Genes: g.23426.CDS.2208 or g.23426.CDS.2552

2. Glycoaldehyde:CO2 ligase (GCALDL)
   CO2 + glycolaldehyde → H+ + 3-hydroxypyruvate  (cytosol)
   Genes: g.23426.CDS.1724

3. hydroxypyruvate isomerase (HPYRI), EC 5.3.1.22
   3-hydroxypyruvate ⇌ 2-Hydroxy-3-oxopropanoate  (cytosol)
   Genes: g.23426.CDS.1444

4. tartronate semialdehyde reductase (TRSARr), EC 1.1.1, 1.1.1.60
   2-Hydroxy-3-oxopropanoate + H+ + NADH ⇌ D-glycerate + NAD+  (cytosol)
   Genes: g.23426.CDS.1558 or g.23426.CDS.1558

5. tartronate semialdehyde reductase, NADP (TRSARry)
   2-Hydroxy-3-oxopropanoate + H+ + NADPH → D-glycerate + NADP+  (cytosol)
   Genes: g.23426.CDS.1558 or g.23426.CDS.1558

6. glu-L[c]:ferredoxin oxidoreductase (transaminating) (GLFRDO)
   Oxidized ferredoxin + 2 L-glutamate(1-) ⇌ 2-Oxoglutarate + Reduced ferredoxin + L-glutamine  (cytosol)
   Genes: 1046625.3.peg.578

7. Glyoxylate synthase, reversible (GLXS)
   CoA + H+ + (S)-malate(2-) ⇌ Acetyl-CoA + glyoxylate + H2O  (cytosol)
   Genes: 1046625.3.peg.613

8. Glyoxylate Oxidase (GLXO1)
   glyoxylate + H2O + NAD+ → 2 H+ + NADH + oxalate(2-)  (cytosol)
   Genes: g.23426.CDS.566 or g.23426.CDS.1804

9. Glycolate dehydrogenase (NAD) (GLYCLTDx), EC 1.1.1.26, 1.1.1.29, 1.1.1.79
   glyoxylate + H+ + NADH → glycolate + NAD+  (cytosol)
   Genes: (g.23426.CDS.1542 and g.23426.CDS.1542) or g.23426.CDS.1542

10. Glycolate Dehydrogenase (NADP) (GLYCLTDy), EC 1.1.1.79
   glyoxylate + H+ + NADPH → glycolate + NADP+  (cytosol)
   Genes: g.23426.CDS.1542 and g.23426.CDS.1542

11. Phosphoglycolate Phosphatase (PGLYCP), EC 3.1.3.18
   2-phosphonatoglycolate(3-) + H2O → glycolate + phosphate  (cytosol)
   Genes: g.23426.CDS.961 or g.23426.CDS.1258